One subsystem of 1080_or_mb1_mdr_rdr_dp_mb2_lib_bz_fix (JorgeAEP/JorgeEspejel_MasterThesis), a genome-scale metabolic model of an organism or community that the file does not name: 11 reactions and 6 genes.
The model file names no subsystems; reactions are grouped by the subsystem or pathway that their identifiers have in BiGG, VMH, KEGG or MetaCyc, so a group may be only a fragment of its pathway.

1. TNT nitroreductase 4 Hydroxylamino 2 6 dinitrotoluene
   H+ + 2 Nicotinamide adenine dinucleotide phosphate - reduced + 2 4 6 Trinitrotoluene → 4 Hydroxylamino 2 6 dinitrotoluene + H2O + 2 Nicotinamide adenine dinucleotide phosphate  (cytosol)
   Genes: NOCFIE_00081 or NOCFIE_00112 or NOCFIE_02582 or NOCFIE_03794

2. 2 4 6 dinitrotoluene meisenheimer dihydrideTNT derived hydroxylamines condensation
   4 Hydroxylamino 2 6 dinitrotoluene + 2 4 6 trinitrotoluene Meisenheimer dihydride complex → N N bis 3 5 dinitrotolyl amine + H2O + Nitrite  (cytosol)
   Genes: none (spontaneous)

3. N N bis 3 5 dinitrotolyl  amine extrusion pump
   N N bis 3 5 dinitrotolyl amine [cytosol] + H+ [periplasm] → N N bis 3 5 dinitrotolyl amine [extracellular space] + H+ [cytosol]
   Genes: NOCFIE_03064 and NOCFIE_03391

4. TNT nitroreductase 4 Hydroxylamino 2 6 dinitrotoluene
   H+ + 2 Nicotinamide adenine dinucleotide - reduced + 2 4 6 Trinitrotoluene → 4 Hydroxylamino 2 6 dinitrotoluene + H2O + 2 Nicotinamide adenine dinucleotide  (cytosol)
   Genes: NOCFIE_00081

5. TNT nitroreductase 2 Hydroxylamino 4 6 dinitrotoluene
   H+ + 2 Nicotinamide adenine dinucleotide phosphate - reduced + 2 4 6 Trinitrotoluene → 2 Hydroxylamino 4 6 dinitrotoluene + H2O + 2 Nicotinamide adenine dinucleotide phosphate  (cytosol)
   Genes: NOCFIE_00081 or NOCFIE_00112 or NOCFIE_03794

6. 2 4 6 dinitrotoluene meisenheimer dihydrideTNT derived hydroxylamines condensation
   2 Hydroxylamino 4 6 dinitrotoluene + 2 4 6 trinitrotoluene Meisenheimer dihydride complex → N 2 methyl 3 5 dinitrophenyl 4 methyl 3 5 dinitroaniline + H2O + Nitrite  (cytosol)
   Genes: none (spontaneous)

7. N  2 methyl 3 5 dinitrophenyl  4 methyl 3 5 dinitroaniline extrusion pump
   N 2 methyl 3 5 dinitrophenyl 4 methyl 3 5 dinitroaniline [cytosol] + H+ [periplasm] → N 2 methyl 3 5 dinitrophenyl 4 methyl 3 5 dinitroaniline [extracellular space] + H+ [cytosol]
   Genes: NOCFIE_03064 and NOCFIE_03391

8. TNT nitroreductase 2 Hydroxylamino 4 6 dinitrotoluene
   H+ + 2 Nicotinamide adenine dinucleotide - reduced + 2 4 6 Trinitrotoluene → 2 Hydroxylamino 4 6 dinitrotoluene + H2O + 2 Nicotinamide adenine dinucleotide  (cytosol)
   Genes: NOCFIE_00081

9. TNT nitroreductase Meisenheimer monohydride complex forming
   H+ + Nicotinamide adenine dinucleotide phosphate - reduced + 2 2 4 6 Trinitrotoluene → Nicotinamide adenine dinucleotide phosphate + 2 2 4 6 Trinitrotoluene Meisenheimer monohydride complex  (cytosol)
   Genes: NOCFIE_00112

10. TNT nitroreductase Meisenheimer dihydride complex forming
   H+ + Nicotinamide adenine dinucleotide phosphate - reduced + 2 2 4 6 Trinitrotoluene Meisenheimer monohydride complex → Nicotinamide adenine dinucleotide phosphate + 2 2 4 6 trinitrotoluene Meisenheimer dihydride complex  (cytosol)
   Genes: NOCFIE_00112

11. 2 4 6 trinitrotoluene extrusion pump
   H+ [periplasm] + 2 4 6 Trinitrotoluene [cytosol] → H+ [cytosol] + 2 4 6 Trinitrotoluene [extracellular space]
   Genes: NOCFIE_03064 and NOCFIE_03391

Subsystem: Xenobiotic tolerance